One subsystem of AGORA2 Streptococcus pneumoniae England14 9, a genome-scale metabolic model of Streptococcus pneumoniae England14 9, version 2.01: 18 reactions and 16 genes.

1. 2-dehydro-3-deoxy-D-gluconate-6-phosphate, EC 4.1.2.14
   2-Dehydro-3-deoxy-D-gluconate 6-phosphate <-> Glyceraldehyde 3-phosphate + Pyruvate  (cytosol)
   Genes: 1069625.3.286_1.peg

2. 2-Deoxy-D-ribose-5-phosphate acetaldehyde-lyase, EC 4.1.2.4
   2-deoxy-D-ribose 5-phosphate(2-) <-> Acetaldehyde + Glyceraldehyde 3-phosphate  (cytosol)
   Genes: CN75_RS06865

3. Transketolase, EC 2.2.1.1
   alpha-D-Ribose 5-phosphate + D-xylulose 5-phosphate(2-) <-> Glyceraldehyde 3-phosphate + Sedoheptulose 7-phosphate  (cytosol)
   Genes: 1069625.3.1921_42.peg or 1069625.3.2022_43.peg or 1069625.3.2023_44.peg

4. Transketolase, EC 2.2.1.1
   D-Erythrose 4-phosphate + D-xylulose 5-phosphate(2-) <-> D-Fructose 6-phosphate + Glyceraldehyde 3-phosphate  (cytosol)
   Genes: 1069625.3.1921_42.peg or 1069625.3.2022_43.peg or 1069625.3.2023_44.peg

5. ATPSedoheptulose 7-phosphate 1-phosphotransferase, EC 2.7.1.11
   ATP + Sedoheptulose 7-phosphate -> ADP + H+ + Sedoheptulose 1,7-bisphosphate  (cytosol)
   Genes: CN75_RS07190

6. Sedoheptulose 1,7-bisphosphate D-glyceraldehyde-3-phosphate-lyase, EC 4.1.2.13
   Sedoheptulose 1,7-bisphosphate <-> Dihydroxyacetone phosphate + D-Erythrose 4-phosphate  (cytosol)
   Genes: CN75_RS05820

7. beta-D-Glucose-6-phosphateNADP+ 1-oxoreductase, EC 1.1.1.49
   beta-D-glucose 6-phosphate + NADP+ <-> 6-phospho-D-glucono-1,5-lactone + H+ + NADPH  (cytosol)
   Genes: 1069625.3.1041_46.peg

8. 6-Phosphogluconolactonase, EC 3.1.1.31
   6-phospho-D-glucono-1,5-lactone + H2O -> 6-Phospho-D-gluconate + H+  (cytosol)
   Genes: 1069625.3.1412_32.peg

9. Phosphogluconate Dehydrogenase, EC 1.1.1.351, 1.1.1.44
   6-Phospho-D-gluconate + NADP+ -> CO2 + NADPH + D-ribulose 5-phosphate(2-)  (cytosol)
   Genes: 1069625.3.338_18.peg

10. Ribulose 5-Phosphate 3-Epimerase, EC 5.1.3.1
   D-ribulose 5-phosphate(2-) <-> D-xylulose 5-phosphate(2-)  (cytosol)
   Genes: CN75_RS12285

11. Ribose-5-Phosphate Isomerase, EC 5.3.1.6
   alpha-D-Ribose 5-phosphate <-> D-ribulose 5-phosphate(2-)  (cytosol)
   Genes: CN75_RS06800

12. glucose 6-phosphate dehydrogenase
   D-Glucose 6-phosphate + NADP+ -> 6-phospho-D-glucono-1,5-lactone + H+ + NADPH  (cytosol)
   Genes: 1069625.3.1041_46.peg

13. Phosphopentomutase, EC 5.4.2.-, 5.4.2.2, 5.4.2.7
   alpha-D-Ribose 1-phosphate <-> alpha-D-Ribose 5-phosphate  (cytosol)
   Genes: CN75_RS06805

14. Phosphoribosylpyrophosphate Synthetase, EC 2.7.6.1
   ATP + alpha-D-Ribose 5-phosphate <-> AMP + H+ + 5-Phospho-alpha-D-ribose 1-diphosphate  (cytosol)
   Genes: CN75_RS08760 or CN75_RS03355

15. L-ribulokinase (L-ribulose), EC 2.7.1.16
   ATP + L-Ribulose -> ADP + H+ + L-Ribulose 5-phosphate  (cytosol)

16. Xylitol Dehydrogenase (D-Xyulose-Forming), EC 1.1.1.9
   NAD+ + xylitol <-> H+ + NADH + D-xylulose  (cytosol)
   Genes: CN75_RS09005

17. Xylulokinase, EC 2.7.1.17
   ATP + D-xylulose -> ADP + H+ + D-xylulose 5-phosphate(2-)  (cytosol)

18. 2-Deoxy-D-Ribose 1-Phosphate 1, 5-Phosphomutase Ec:5.4.2.7
   2-Deoxy-D-ribose 1-phosphate <-> 2-deoxy-D-ribose 5-phosphate(2-)  (cytosol)
   Genes: CN75_RS06805

Genes: CN75_RS06865, 1069625.3.286_1.peg, CN75_RS05820, 1069625.3.1041_46.peg, 1069625.3.338_18.peg, CN75_RS07190, 1069625.3.1412_32.peg, CN75_RS06805, CN75_RS08760, CN75_RS03355, CN75_RS12285, CN75_RS06800, 1069625.3.1921_42.peg, 1069625.3.2022_43.peg, 1069625.3.2023_44.peg, CN75_RS09005

Subsystem: Pentose phosphate pathway